One subsystem of AGORA 1.03 Sphingomonas paucimobilis HER1398, a genome-scale metabolic model of Sphingomonas paucimobilis HER1398: 3 reactions and 11 genes.

- 2 Ferrocytochrome C + 2 H+ + 0.5 O2 → 2 Ferricytochrome c + H2O in the cytosol. cytochrome-c oxidase (2 protons), encoded by (g.210585.CDS.3175 or g.210585.CDS.1984) or g.210585.CDS.3392 or g.210585.CDS.3172 or g.210585.CDS.3205 or g.210585.CDS.3717 or (g.210585.CDS.3586 or g.210585.CDS.2252) or (g.210585.CDS.2404 or g.210585.CDS.3586).
- 2 Ferrocytochrome C [cytosol] + 6 H+ [cytosol] + 0.5 O2 [cytosol] → 2 Ferricytochrome c [cytosol] + H2O [cytosol] + 4 H+ [extracellular space]. cytochrome-c oxidase (H+/e- = 2) (EC 1.9.3.1), encoded by unknown gene and (g.210585.CDS.3175 or g.210585.CDS.1984) and g.210585.CDS.3205 and unknown gene.
- H2O + Diphosphate → H+ + 2 phosphate in the cytosol. Inorganic Diphosphatase (EC 3.6.1.1), encoded by g.210585.CDS.2484 or g.210585.CDS.1406.

Genes: g.210585.CDS.3175, g.210585.CDS.1984, g.210585.CDS.3392, g.210585.CDS.3172, g.210585.CDS.3205, g.210585.CDS.3717, g.210585.CDS.3586, g.210585.CDS.2252, g.210585.CDS.2404, g.210585.CDS.2484, g.210585.CDS.1406

Subsystem: Oxidative phosphorylation